blankName (saracardoso/Metabolic_Models): Protein degradation
Organism: Homo sapiens
35 reactions and 21 genes.

reaction | equation | compartment | EC | gene rule | PMID
MAR05258 | albumin + 608 ATP + 1216 H2O => 608 ADP + 63 alanine + 27 arginine + 17 asparagine + 36 aspartate + 35 cysteine + 62 glutamate + 20 glutamine + 13 glycine + 619 H+ + 16 histidine + 9 isoleucine + 64 leucine + 60 lysine + 7 methionine + 35 phenylalanine + 608 Pi + 24 proline + 28 serine + 29 threonine + 2 tryptophan + 19 tyrosine + 43 valine | cytosol | - | ALB | - Closed in the default model.
MAR05259 | albumin [lysosome] + 608 ATP [lysosome] + 1216 H2O [lysosome] => 608 ADP [lysosome] + 63 alanine [lysosome] + 27 arginine [lysosome] + 17 asparagine [lysosome] + 36 aspartate [lysosome] + 35 cysteine [lysosome] + 62 glutamate [lysosome] + 20 glutamine [lysosome] + 13 glycine [lysosome] + 619 H+ [cytosol] + 16 histidine [lysosome] + 9 isoleucine [lysosome] + 64 leucine [lysosome] + 60 lysine [lysosome] + 7 methionine [lysosome] + 35 phenylalanine [lysosome] + 608 Pi [lysosome] + 24 proline [lysosome] + 28 serine [lysosome] + 29 threonine [lysosome] + 2 tryptophan [lysosome] + 19 tyrosine [lysosome] + 43 valine [lysosome] | several | - | CTSA or CTSG or LGMN or CTSZ or CTSH or CTSC or CTSD or NAPSA or CTSL or CTSV or CTSK or CTSS or CTSB or TPP1 or CTSW or CTSF or CTSE or CTSO | - Closed in the default model.
MAR05260 | antichymotrypsin + 422 ATP + 844 H2O => 422 ADP + 34 alanine + 16 arginine + 19 asparagine + 25 aspartate + 3 cysteine + 29 glutamate + 17 glutamine + 16 glycine + 434 H+ + 9 histidine + 20 isoleucine + 59 leucine + 26 lysine + 14 methionine + 25 phenylalanine + 422 Pi + 16 proline + 30 serine + 29 threonine + 3 tryptophan + 9 tyrosine + 24 valine | cytosol | - | - | - Closed in the default model.
MAR05261 | antichymotrypsin + 422 ATP + 844 H2O => 422 ADP + 34 alanine + 16 arginine + 19 asparagine + 25 aspartate + 3 cysteine + 29 glutamate + 17 glutamine + 16 glycine + 434 H+ + 9 histidine + 20 isoleucine + 59 leucine + 26 lysine + 14 methionine + 25 phenylalanine + 422 Pi + 16 proline + 30 serine + 29 threonine + 3 tryptophan + 9 tyrosine + 24 valine | lysosome | - | CTSA or CTSG or LGMN or CTSZ or CTSH or CTSC or CTSD or NAPSA or CTSL or CTSV or CTSK or CTSS or CTSB or TPP1 or CTSW or CTSF or CTSE or CTSO | - Closed in the default model.
MAR05262 | antitrypsin + 417 ATP + 834 H2O => 417 ADP + 26 alanine + 7 arginine + 19 asparagine + 24 aspartate + 3 cysteine + 32 glutamate + 18 glutamine + 24 glycine + 432 H+ + 13 histidine + 20 isoleucine + 51 leucine + 34 lysine + 10 methionine + 27 phenylalanine + 417 Pi + 19 proline + 25 serine + 30 threonine + 3 tryptophan + 6 tyrosine + 27 valine | cytosol | - | - | - Closed in the default model.
MAR05263 | antitrypsin + 417 ATP + 834 H2O => 417 ADP + 26 alanine + 7 arginine + 19 asparagine + 24 aspartate + 3 cysteine + 32 glutamate + 18 glutamine + 24 glycine + 432 H+ + 13 histidine + 20 isoleucine + 51 leucine + 34 lysine + 10 methionine + 27 phenylalanine + 417 Pi + 19 proline + 25 serine + 30 threonine + 3 tryptophan + 6 tyrosine + 27 valine | lysosome | - | CTSA or CTSG or LGMN or CTSZ or CTSH or CTSC or CTSD or NAPSA or CTSL or CTSV or CTSK or CTSS or CTSB or TPP1 or CTSW or CTSF or CTSE or CTSO | - Closed in the default model.
MAR05264 | apoB100 + 4560 ATP + 9120 H2O => 4560 ADP + 275 alanine + 150 arginine + 247 asparagine + 233 aspartate + 25 cysteine + 298 glutamate + 230 glutamine + 207 glycine + 4584 H+ + 115 histidine + 285 isoleucine + 533 leucine + 357 lysine + 79 methionine + 224 phenylalanine + 4560 Pi + 171 proline + 392 serine + 300 threonine + 37 tryptophan + 151 tyrosine + 252 valine | cytosol | - | - | - Closed in the default model.
MAR05265 | apoB100 + 4560 ATP + 9120 H2O => 4560 ADP + 275 alanine + 150 arginine + 247 asparagine + 233 aspartate + 25 cysteine + 298 glutamate + 230 glutamine + 207 glycine + 4584 H+ + 115 histidine + 285 isoleucine + 533 leucine + 357 lysine + 79 methionine + 224 phenylalanine + 4560 Pi + 171 proline + 392 serine + 300 threonine + 37 tryptophan + 151 tyrosine + 252 valine | lysosome | - | CTSA or CTSG or LGMN or CTSZ or CTSH or CTSC or CTSD or NAPSA or CTSL or CTSV or CTSK or CTSS or CTSB or TPP1 or CTSW or CTSF or CTSE or CTSO | -
MAR05266 | apo-[ACP] + 123 ATP + 246 H2O => 123 ADP + 11 alanine + 9 arginine + asparagine + 8 aspartate + 2 cysteine + 5 glutamate + 7 glutamine + 6 glycine + 123 H+ + histidine + 4 isoleucine + 20 leucine + 4 lysine + 5 methionine + 3 phenylalanine + 123 Pi + 9 proline + 8 serine + 6 threonine + 4 tyrosine + 11 valine | cytosol | - | - | - Closed in the default model.
MAR05267 | 86 ATP + 172 H2O + mitoApo-[ACP] => 86 ADP + 3 alanine + arginine + asparagine + 13 aspartate + cysteine + 9 glutamate + 3 glutamine + 3 glycine + 100 H+ + histidine + 8 isoleucine + 10 leucine + 7 lysine + 5 methionine + 3 phenylalanine + 86 Pi + 5 proline + 3 serine + threonine + 4 tyrosine + 6 valine | mitochondria | - | - | - Closed in the default model.
MAR05268 | apoC1 + 82 ATP + 164 H2O => 82 ADP + 5 alanine + 4 arginine + asparagine + 4 aspartate + 8 glutamate + 3 glutamine + 3 glycine + 81 H+ + 4 isoleucine + 12 leucine + 9 lysine + 2 methionine + 4 phenylalanine + 82 Pi + 4 proline + 9 serine + 3 threonine + tryptophan + 7 valine | cytosol | - | - | - Closed in the default model.
MAR05269 | apoC2 + 100 ATP + 200 H2O => 100 ADP + 7 alanine + 2 arginine + asparagine + 4 aspartate + 8 glutamate + 8 glutamine + 5 glycine + 104 H+ + isoleucine + 15 leucine + 6 lysine + 3 methionine + 4 phenylalanine + 100 Pi + 5 proline + 9 serine + 10 threonine + tryptophan + 5 tyrosine + 7 valine | cytosol | - | - | - Closed in the default model.
MAR05270 | apoC3 + 98 ATP + 196 H2O => 98 ADP + 15 alanine + 4 arginine + 7 aspartate + 5 glutamate + 6 glutamine + 3 glycine + 100 H+ + histidine + 11 leucine + 6 lysine + 3 methionine + 4 phenylalanine + 98 Pi + 3 proline + 12 serine + 5 threonine + 3 tryptophan + 2 tyrosine + 9 valine | cytosol | - | - | - Closed in the default model.
MAR05271 | 2673 ATP + fibrinogen + 5346 H2O => 2673 ADP + 134 alanine + 134 arginine + 138 asparagine + 176 aspartate + 48 cysteine + 186 glutamate + 110 glutamine + 262 glycine + 2747 H+ + 62 histidine + 104 isoleucine + 166 leucine + 154 lysine + 48 methionine + 98 phenylalanine + 2673 Pi + 114 proline + 278 serine + 182 threonine + 60 tryptophan + 98 tyrosine + 122 valine | cytosol | - | - | - Closed in the default model.
MAR05272 | 2673 ATP + fibrinogen + 5346 H2O => 2673 ADP + 134 alanine + 134 arginine + 138 asparagine + 176 aspartate + 48 cysteine + 186 glutamate + 110 glutamine + 262 glycine + 2747 H+ + 62 histidine + 104 isoleucine + 166 leucine + 154 lysine + 48 methionine + 98 phenylalanine + 2673 Pi + 114 proline + 278 serine + 182 threonine + 60 tryptophan + 98 tyrosine + 122 valine | lysosome | - | CTSA or CTSG or LGMN or CTSZ or CTSH or CTSC or CTSD or NAPSA or CTSL or CTSV or CTSK or CTSS or CTSB or TPP1 or CTSW or CTSF or CTSE or CTSO | - Closed in the default model.
MAR05273 | 405 ATP + 810 H2O + haptoglobin => 405 ADP + 30 alanine + 9 arginine + 21 asparagine + 25 aspartate + 12 cysteine + 25 glutamate + 17 glutamine + 31 glycine + 411 H+ + 13 histidine + 18 isoleucine + 31 leucine + 35 lysine + 5 methionine + 8 phenylalanine + 405 Pi + 21 proline + 18 serine + 22 threonine + 8 tryptophan + 21 tyrosine + 36 valine | cytosol | - | - | - Closed in the default model.
MAR05274 | 405 ATP + 810 H2O + haptoglobin => 405 ADP + 30 alanine + 9 arginine + 21 asparagine + 25 aspartate + 12 cysteine + 25 glutamate + 17 glutamine + 31 glycine + 411 H+ + 13 histidine + 18 isoleucine + 31 leucine + 35 lysine + 5 methionine + 8 phenylalanine + 405 Pi + 21 proline + 18 serine + 22 threonine + 8 tryptophan + 21 tyrosine + 36 valine | lysosome | - | CTSA or CTSG or LGMN or CTSZ or CTSH or CTSC or CTSD or NAPSA or CTSL or CTSV or CTSK or CTSS or CTSB or TPP1 or CTSW or CTSF or CTSE or CTSO | - Closed in the default model.
MAR05275 | 809 ATP + 1618 H2O + plasminogen => 809 ADP + 37 alanine + 42 arginine + 40 asparagine + 36 aspartate + 48 cysteine + 56 glutamate + 31 glutamine + 62 glycine + 810 H+ + 24 histidine + 22 isoleucine + 48 leucine + 49 lysine + 11 methionine + 21 phenylalanine + 809 Pi + 69 proline + 56 serine + 61 threonine + 19 tryptophan + 30 tyrosine + 48 valine | cytosol | - | - | - Closed in the default model.
MAR05276 | 809 ATP + 1618 H2O + plasminogen => 809 ADP + 37 alanine + 42 arginine + 40 asparagine + 36 aspartate + 48 cysteine + 56 glutamate + 31 glutamine + 62 glycine + 810 H+ + 24 histidine + 22 isoleucine + 48 leucine + 49 lysine + 11 methionine + 21 phenylalanine + 809 Pi + 69 proline + 56 serine + 61 threonine + 19 tryptophan + 30 tyrosine + 48 valine | lysosome | - | CTSA or CTSG or LGMN or CTSZ or CTSH or CTSC or CTSD or NAPSA or CTSL or CTSV or CTSK or CTSS or CTSB or TPP1 or CTSW or CTSF or CTSE or CTSO | - Closed in the default model.
MAR05277 | 621 ATP + 1242 H2O + prothrombin => 621 ADP + 42 alanine + 44 arginine + 25 asparagine + 35 aspartate + 26 cysteine + 51 glutamate + 26 glutamine + 49 glycine + 634 H+ + 13 histidine + 22 isoleucine + 51 leucine + 29 lysine + 9 methionine + 21 phenylalanine + 621 Pi + 33 proline + 38 serine + 36 threonine + 14 tryptophan + 21 tyrosine + 37 valine | cytosol | - | - | - Closed in the default model.
MAR05278 | 621 ATP + 1242 H2O + prothrombin => 621 ADP + 42 alanine + 44 arginine + 25 asparagine + 35 aspartate + 26 cysteine + 51 glutamate + 26 glutamine + 49 glycine + 634 H+ + 13 histidine + 22 isoleucine + 51 leucine + 29 lysine + 9 methionine + 21 phenylalanine + 621 Pi + 33 proline + 38 serine + 36 threonine + 14 tryptophan + 21 tyrosine + 37 valine | lysosome | - | CTSA or CTSG or LGMN or CTSZ or CTSH or CTSC or CTSD or NAPSA or CTSL or CTSV or CTSK or CTSS or CTSB or TPP1 or CTSW or CTSF or CTSE or CTSO | - Closed in the default model.
MAR05279 | MAM00186c + 697 ATP + 1394 H2O => 697 ADP + 61 alanine + 27 arginine + 34 asparagine + 45 aspartate + 40 cysteine + 42 glutamate + 17 glutamine + 52 glycine + 699 H+ + 19 histidine + 15 isoleucine + 65 leucine + 58 lysine + 10 methionine + 28 phenylalanine + 697 Pi + 32 proline + 41 serine + 30 threonine + 8 tryptophan + 26 tyrosine + 48 valine | cytosol | - | - | - Closed in the default model.
MAR05280 | MAM00186l + 697 ATP + 1394 H2O => 697 ADP + 61 alanine + 27 arginine + 34 asparagine + 45 aspartate + 40 cysteine + 42 glutamate + 17 glutamine + 52 glycine + 699 H+ + 19 histidine + 15 isoleucine + 65 leucine + 58 lysine + 10 methionine + 28 phenylalanine + 697 Pi + 32 proline + 41 serine + 30 threonine + 8 tryptophan + 26 tyrosine + 48 valine | lysosome | - | CTSA or CTSG or LGMN or CTSZ or CTSH or CTSC or CTSD or NAPSA or CTSL or CTSV or CTSK or CTSS or CTSB or TPP1 or CTSW or CTSF or CTSE or CTSO | - Closed in the default model.
MAR05281 | apoE + 316 ATP + 632 H2O => 316 ADP + 39 alanine + 34 arginine + asparagine + 11 aspartate + 2 cysteine + 40 glutamate + 32 glutamine + 18 glycine + 320 H+ + 2 histidine + 2 isoleucine + 41 leucine + 13 lysine + 8 methionine + 4 phenylalanine + 316 Pi + 8 proline + 14 serine + 12 threonine + 8 tryptophan + 4 tyrosine + 24 valine | cytosol | - | - | - Closed in the default model.
MAR05282 | apoE + 316 ATP + 632 H2O => 316 ADP + 39 alanine + 34 arginine + asparagine + 11 aspartate + 2 cysteine + 40 glutamate + 32 glutamine + 18 glycine + 320 H+ + 2 histidine + 2 isoleucine + 41 leucine + 13 lysine + 8 methionine + 4 phenylalanine + 316 Pi + 8 proline + 14 serine + 12 threonine + 8 tryptophan + 4 tyrosine + 24 valine | lysosome | - | CTSA or CTSG or LGMN or CTSZ or CTSH or CTSC or CTSD or NAPSA or CTSL or CTSV or CTSK or CTSS or CTSB or TPP1 or CTSW or CTSF or CTSE or CTSO | -
MAR05283 | apoA1 + 266 ATP + 532 H2O => 266 ADP + 23 alanine + 17 arginine + 5 asparagine + 16 aspartate + 30 glutamate + 19 glutamine + 11 glycine + 273 H+ + 6 histidine + 41 leucine + 22 lysine + 4 methionine + 8 phenylalanine + 266 Pi + 10 proline + 16 serine + 12 threonine + 5 tryptophan + 7 tyrosine + 15 valine | cytosol | - | - | - Closed in the default model.
MAR05284 | apoA1 + 266 ATP + 532 H2O => 266 ADP + 23 alanine + 17 arginine + 5 asparagine + 16 aspartate + 30 glutamate + 19 glutamine + 11 glycine + 273 H+ + 6 histidine + 41 leucine + 22 lysine + 4 methionine + 8 phenylalanine + 266 Pi + 10 proline + 16 serine + 12 threonine + 5 tryptophan + 7 tyrosine + 15 valine | lysosome | - | CTSA or CTSG or LGMN or CTSZ or CTSH or CTSC or CTSD or NAPSA or CTSL or CTSV or CTSK or CTSS or CTSB or TPP1 or CTSW or CTSF or CTSE or CTSO | - Closed in the default model.
MAR05285 | 284 ATP + 568 H2O + STAR => 284 ADP + 21 alanine + 20 arginine + 11 asparagine + 10 aspartate + 5 cysteine + 22 glutamate + 17 glutamine + 21 glycine + 277 H+ + 6 histidine + 10 isoleucine + 31 leucine + 19 lysine + 12 methionine + 6 phenylalanine + 284 Pi + 12 proline + 20 serine + 12 threonine + 5 tryptophan + 4 tyrosine + 21 valine | lysosome | - | CTSA or CTSG or LGMN or CTSZ or CTSH or CTSC or CTSD or NAPSA or CTSL or CTSV or CTSK or CTSS or CTSB or TPP1 or CTSW or CTSF or CTSE or CTSO | - Closed in the default model.
MAR05286 | 192 ATP + GM2A + 384 H2O => 192 ADP + 10 alanine + 4 arginine + 3 asparagine + 9 aspartate + 8 cysteine + 11 glutamate + 4 glutamine + 13 glycine + 197 H+ + 3 histidine + 12 isoleucine + 28 leucine + 11 lysine + 4 methionine + 5 phenylalanine + 192 Pi + 19 proline + 20 serine + 10 threonine + 3 tryptophan + 4 tyrosine + 12 valine | lysosome | - | CTSA or CTSG or LGMN or CTSZ or CTSH or CTSC or CTSD or NAPSA or CTSL or CTSV or CTSK or CTSS or CTSB or TPP1 or CTSW or CTSF or CTSE or CTSO | - Closed in the default model.
MAR05287 | apocytochrome-C + 324 ATP + 648 H2O => 324 ADP + 38 alanine + 23 arginine + 5 asparagine + 14 aspartate + 6 cysteine + 15 glutamate + 7 glutamine + 28 glycine + 316 H+ + 10 histidine + 6 isoleucine + 37 leucine + 14 lysine + 14 methionine + 10 phenylalanine + 324 Pi + 26 proline + 25 serine + 10 threonine + 3 tryptophan + 14 tyrosine + 20 valine | lysosome | - | CTSA or CTSG or LGMN or CTSZ or CTSH or CTSC or CTSD or NAPSA or CTSL or CTSV or CTSK or CTSS or CTSB or TPP1 or CTSW or CTSF or CTSE or CTSO | - Closed in the default model.
MAR05288 | 349 ATP + glycogenin + 698 H2O => 349 ADP + 22 alanine + 12 arginine + 12 asparagine + 26 aspartate + 6 cysteine + 15 glutamate + 14 glutamine + 18 glycine + 360 H+ + 9 histidine + 12 isoleucine + 39 leucine + 18 lysine + 8 methionine + 20 phenylalanine + 349 Pi + 15 proline + 31 serine + 25 threonine + 7 tryptophan + 13 tyrosine + 28 valine | cytosol | 4.2.1.134 | HACD1 or HACD2 | 10395894, 10721716, 15489334, 8602861, 8661012
MAR05290 | apoB48 + 4562 ATP + 9124 H2O => 4562 ADP + 276 alanine + 150 arginine + 245 asparagine + 234 aspartate + 24 cysteine + 297 glutamate + 231 glutamine + 207 glycine + 4587 H+ + 114 histidine + 287 isoleucine + 536 leucine + 356 lysine + 79 methionine + 224 phenylalanine + 4562 Pi + 171 proline + 393 serine + 299 threonine + 37 tryptophan + 153 tyrosine + 250 valine | lysosome | - | CTSA or CTSG or LGMN or CTSZ or CTSH or CTSC or CTSD or NAPSA or CTSL or CTSV or CTSK or CTSS or CTSB or TPP1 or CTSW or CTSF or CTSE or CTSO | -
MAR05291 | 474 ATP + 948 H2O + LPL => 474 ADP + 34 alanine + 22 arginine + 20 asparagine + 22 aspartate + 10 cysteine + 31 glutamate + 13 glutamine + 32 glycine + 470 H+ + 16 histidine + 25 isoleucine + 38 leucine + 35 lysine + 7 methionine + 21 phenylalanine + 474 Pi + 20 proline + 43 serine + 25 threonine + 9 tryptophan + 17 tyrosine + 35 valine | lysosome | - | - | - Closed in the default model.
MAR09817 | 104 ATP + 208 H2O + thioredoxin => 104 ADP + 8 alanine + 3 asparagine + 7 aspartate + 5 cysteine + 10 glutamate + 5 glutamine + 5 glycine + 109 H+ + histidine + 4 isoleucine + 6 leucine + 12 lysine + 3 methionine + 9 phenylalanine + 104 Pi + 3 proline + 7 serine + 4 threonine + tryptophan + tyrosine + 11 valine | cytosol | - | - | - Closed in the default model.
MAR09818 | 165 ATP + 330 H2O + mitothioredoxin => 165 ADP + 11 alanine + 9 arginine + 4 asparagine + 12 aspartate + 3 cysteine + 6 glutamate + 10 glutamine + 10 glycine + 163 H+ + 3 histidine + 9 isoleucine + 15 leucine + 11 lysine + 4 methionine + 6 phenylalanine + 165 Pi + 12 proline + 8 serine + 12 threonine + 2 tryptophan + 2 tyrosine + 17 valine | cytosol | - | - | - Closed in the default model.

Genes: ALB, CTSA, CTSG, LGMN, CTSZ, CTSH, CTSC, CTSD, NAPSA, CTSL, CTSV, CTSK, CTSS, CTSB, TPP1, CTSW, CTSF, CTSE, CTSO, HACD1, HACD2